Taurine and hypotaurine metabolism in an organism or community that the file does not name
Subsystem of BC01_53 (blhansen/GEM_method_review), a genome-scale metabolic model of an organism or community that the file does not name. It holds 5 reactions and 4 genes.
The model file names no subsystems; reactions are grouped by the subsystem or pathway that their identifiers have in BiGG, VMH, KEGG or MetaCyc, so a group may be only a fragment of its pathway.

1. cysteine oxidase (CYSO), EC 1.13.11.20
   L-cysteine + dioxygen -> 3-sulfino-L-alanine(1-) + 2 H+  (cytoplasm)
   Genes: HGNC:1795

2. 3-Sulfino-L-alanine carboxy-lyase (3SALACBOXL), EC 4.1.1.29
   3-sulfino-L-alanine(1-) + 2 H+ -> CO2 + hypotaurine  (cytoplasm)
   Genes: HGNC:18966 or HGNC:4092 or HGNC:4093

3. Hypotaurine oxidase (HYPTROX)
   2 hypotaurine + dioxygen -> 2 taurine  (cytoplasm)

4. cysteinesulfinic acid oxidase (3SALAOX)
   2 3-sulfino-L-alanine(1-) + 2 H+ + dioxygen -> 2 L-cysteate(1-)  (cytoplasm)

5. 3-Sulfoalanine carboxy-lyase (LCYSTCBOXL), EC 4.1.1.15, 4.1.1.29
   L-cysteate(1-) + H+ -> CO2 + taurine  (cytoplasm)
   Genes: HGNC:18966 or HGNC:4092 or HGNC:4093

Genes: HGNC:18966, HGNC:4092, HGNC:4093, HGNC:1795